# Ubiquinone and other terpenoid-quinone biosynthesis - Nostoc sp. UHCC 0926
KEGG pathway nosq00130
Organism: Nostoc sp. UHCC 0926 (Prokaryotes > Bacteria > Cyanobacteriota > Nostoc)
Genes are placed on KEGG's reference pathway by orthology. The organism may not use every step.
Only part of this genome's gene assignments is listed here.
Class: Metabolism > Metabolism of cofactors and vitamins

Phylloquinone biosynthesis, chorismate (+ phytyl-PP) => phylloquinol (module M00932, complete in this genome):
1. Chorismate <=> Isochorismate. Reaction R01717.
2. Isochorismate => 2-Succinyl-5-enolpyruvyl-6-hydroxy-3-cyclohexene-1-carboxylate. Isochorismate + 2-Oxoglutarate <=> 2-Succinyl-5-enolpyruvyl-6-hydroxy-3-cyclohexene-1-carboxylate + CO2 (R08165, EC 2.2.1.9). Catalysed by 2-succinyl-5-enolpyruvyl-6-hydroxy-3-cyclohexene-1-carboxylate synthase: menD (PQG02_22570).
3. 2-Succinyl-5-enolpyruvyl-6-hydroxy-3-cyclohexene-1-carboxylate => (1R,6R)-6-Hydroxy-2-succinylcyclohexa-2,4-diene-1-carboxylate. 2-Succinyl-5-enolpyruvyl-6-hydroxy-3-cyclohexene-1-carboxylate <=> (1R,6R)-6-Hydroxy-2-succinylcyclohexa-2,4-diene-1-carboxylate + Pyruvate (R08166, EC 4.2.99.20). Catalysed by 2-succinyl-6-hydroxy-2,4-cyclohexadiene-1-carboxylate synthase: menH (PQG02_01840).
4. (1R,6R)-6-Hydroxy-2-succinylcyclohexa-2,4-diene-1-carboxylate => 2-Succinylbenzoate. 2-Succinylbenzoate + H2O <=> (1R,6R)-6-Hydroxy-2-succinylcyclohexa-2,4-diene-1-carboxylate (R04031, EC 4.2.1.113). Catalysed by o-succinylbenzoate synthase: PQG02_02520.
5. 2-Succinylbenzoate => 2-Succinylbenzoyl-CoA. ATP + 2-Succinylbenzoate + CoA <=> AMP + Diphosphate + 2-Succinylbenzoyl-CoA (R04030, EC 6.2.1.26). Catalysed by o-succinylbenzoate---CoA ligase: PQG02_02525.
6. 2-Succinylbenzoyl-CoA <=> 1,4-Dihydroxy-2-naphthoyl-CoA. 2-Succinylbenzoyl-CoA <=> 1,4-Dihydroxy-2-naphthoyl-CoA + H2O (R07263, EC 4.1.3.36). Catalysed by naphthoate synthase: menB (PQG02_22600).
7. 1,4-Dihydroxy-2-naphthoyl-CoA => 1,4-Dihydroxy-2-naphthoate. Reaction R07262.
8. 1,4-Dihydroxy-2-naphthoate => 2-Carboxy-1,4-naphthoquinone. Reaction R12254.
9. 2-Carboxy-1,4-naphthoquinone + Phytyl diphosphate => 2-Phytyl-1,4-naphthoquinone. Phytyl diphosphate + 2-Carboxy-1,4-naphthoquinone <=> 2-Phytyl-1,4-naphthoquinone + Diphosphate + CO2 (R12255, EC 2.5.1.130). Catalysed by 2-carboxy-1,4-naphthoquinone phytyltransferase: menA (PQG02_02515).
10. 2-Phytyl-1,4-naphthoquinone => Demethylphylloquinol. Reaction R11061.
11. Demethylphylloquinol => Phylloquinol. Demethylphylloquinol + S-Adenosyl-L-methionine <=> Phylloquinol + S-Adenosyl-L-homocysteine (R04994, EC 2.1.1.329). Catalysed by demethylphylloquinol methyltransferase: ubiE (PQG02_07575).

Further reactions:
  4-Hydroxy-3-polyprenylbenzoate => 2-Polyprenylphenol. 2-Polyprenylphenol + CO2 <=> 4-Hydroxy-3-polyprenylbenzoate (R04985, EC 4.1.1.98). Catalysed by 4-hydroxy-3-polyprenylbenzoate decarboxylase: PQG02_10075.

Modules complete in this genome:
  Phylloquinone biosynthesis, chorismate (+ phytyl-PP) => phylloquinol (M00932)
